AGORA2 Enterococcus faecalis T19: Vitamin B2 metabolism
Organism: Enterococcus faecalis T19
6 reactions and 6 genes.

reaction | equation | compartment | EC | gene rule | PMID
FERO: Ferroxidase | 4 Fe2+ + 4 H+ + O2 -> 4 Fe3+ + 2 H2O | cytosol | 1.16.3.1 | WO7_RS18460 | -
GTPDPK: GTP diphosphokinase | ATP + GTP -> AMP + Guanosine 3-diphosphate 5-triphosphate + H+ | cytosol | 2.7.6.5 | WO7_RS12970 or WO7_RS15495 | -
NTD5_a: 5-Nucleotidase (dTMP) | H2O + NMN -> phosphate + N-Ribosylnicotinamide | cytosol | 3.1.3.35, 3.1.3.5, 3.1.3.89 | WO7_RS04180 | -
PMDPHT: pyrimidine phosphatase | 5-Amino-6-(5-phosphoribitylamino)uracil + H2O -> 4-(1-D-Ribitylamino)-5-aminouracil + phosphate | cytosol | 3.1.3.- | 1169300.3.2514.peg | -
RBFK: Riboflavin Kinase | ATP + Riboflavin -> ADP + FMN + H+ | cytosol | 2.7.1.26 | 1169300.3.1239_17_19.peg | -
FMNAT: FMN Adenylyltransferase | ATP + FMN + H+ -> FAD + Diphosphate | cytosol | 2.7.7.2 | 1169300.3.1239_17_19.peg | -

Genes: WO7_RS18460, 1169300.3.1239_17_19.peg, WO7_RS12970, WO7_RS15495, WO7_RS04180, 1169300.3.2514.peg